Reactions with no subsystem in Cutibacterium acnes HL083PA1
Subsystem of AGORA2 Cutibacterium acnes HL083PA1, a genome-scale metabolic model of Cutibacterium acnes HL083PA1, version 2.01. It holds 23 reactions and 56 genes.

1. ATP synthase (four protons for one ATP) (ATPS4), EC 3.6.3.14
   ADP [cytosol] + 4 H+ [extracellular space] + phosphate [cytosol] → ATP [cytosol] + H2O [cytosol] + 3 H+ [cytosol]
   Genes: unknown gene and HMPREF9585_RS00670 and unknown gene and HMPREF9585_RS00675 and (HMPREF9585_RS00690 or WP_002516827.1) and HMPREF9585_RS00680 and HMPREF9585_RS00650 and unknown gene and HMPREF9585_RS00685
   MetaNetX MNXR81785

2. cytochrome-c oxidase (2 protons) (CYO1b), EC 1.9.3.1
   2 Ferrocytochrome C + 2 H+ + 0.5 O2 → 2 Ferricytochrome c + H2O  (cytosol)
   Genes: HMPREF9585_RS08065 or HMPREF9585_RS08070 or HMPREF9585_RS08130
   MetaNetX MNXR68605

3. cytochrome-c oxidase (H+/e- = 2) (CYOO3), EC 1.9.3.1
   2 Ferrocytochrome C [cytosol] + 6 H+ [cytosol] + 0.5 O2 [cytosol] → 2 Ferricytochrome c [cytosol] + H2O [cytosol] + 4 H+ [extracellular space]
   Genes: HMPREF9585_RS08065 and unknown gene and HMPREF9585_RS08130 and HMPREF9585_RS08070
   MetaNetX MNXR80471

4. cytochrome oxidase bd (ubiquinol-8: 2 protons) (CYTBD), EC 1.10.3.14
   2 H+ [cytosol] + 0.5 O2 [cytosol] + Ubiquinol-8 [cytosol] → H2O [cytosol] + 2 H+ [extracellular space] + Ubiquinone-8 [cytosol]
   Genes: 765087.3.855.peg or 765087.3.856.peg
   MetaNetX MNXR55178

5. Fe2 NAD oxidoreductase (FE2DH)
   2 Fe2+ + H+ + NAD+ ⇌ 2 Fe3+ + NADH  (cytosol)
   Genes: HMPREF9585_RS03975
   MetaNetX MNXR7459

6. bio1
   0.0079397 10-Formyltetrahydrofolate + 0.0079397 2-Demethylmenaquinone 8 + 0.0079397 5-Methyltetrahydrofolate + 0.0079397 acyl carrier protein + 0.0018061 Peptidoglycan polymer (n subunits) + 0.0079397 Adenosylcobalamin + 0.0018061 Anteisoheptadecanoyllipoteichoic acid (n=24), linked, unsubstituted + 0.0018061 Anteisoheptadecanoyllipoteichoic acid (n=24), linked, N-acetyl-D-glucosamine + 0.0018061 Anteisoheptadecanoyllipoteichoic acid (n=24), linked, D-alanine substituted + 0.0018061 Anteisoheptadecanoyllipoteichoic acid (n=24), linked, glucose substituted + 0.26756 L-alanine + 0.0079397 S-Adenosyl-L-methionine + 0.1934 L-arginine + 0.14833 L-asparagine + 0.14833 L-aspartate + 41.2914 ATP + 0.0079397 calcium(2+) + 0.0079397 Chloride + 0.0085871 cardiolipin (tetraoctadecanoyl, n-C18:0) + 0.0085871 cardiolipin (14-methyl-hexadecanoyl, anteiso-C17) + 0.0085871 cardiolipin (15-methyl-hexadecanoyl, iso-C17) + 0.0079397 CoA + 0.0079397 Co2+ + 0.026124 CTP + 0.0079397 Cu2+ + 0.056954 L-cysteine + 0.010721 dATP + 0.016149 dCTP + 0.016149 dGTP + DNA replication + 0.010721 dTTP + 0.0079397 FAD + 0.0079397 Fe2+ + 0.0079397 Fe3+ + 0.261 L-glutamine + 0.261 L-glutamate + 0.40933 Glycine + 0.0018061 glycerol teichoic acid (n=45), linked, unsubstituted + 0.0018061 glycerol teichoic acid (n=45), linked, D-ala substituted + 0.0018061 glycerol teichoic acid (n=45), linked, glucose substituted + 0.0079397 Reduced glutathione + 0.042403 GTP + 41.257 H+ + 0.081948 L-histidine + 0.0018061 Isoheptadecanoyllipoteichoic acid (n=24), linked, unsubstituted + 0.0018061 Isoheptadecanoyllipoteichoic acid (n=24), linked, N-acetyl-D-glucosamine + 0.0018061 Isoheptadecanoyllipoteichoic acid (n=24), linked, D-alanine substituted + 0.0018061 Isoheptadecanoyllipoteichoic acid (n=24), linked, glucose substituted + 0.27043 L-isoleucine + 0.0079397 potassium + 0.34746 L-leucine + 0.3237 L-lysine + 0.1135 L-methionine + 0.0079397 magnesium + 0.0079397 Mn2+ + 0.0079397 Menaquinone 8 + 0.0079397 NAD+ + 0.0079397 NADP+ + 0.0085871 phosphatidylethanolamine (dioctadecanoyl, n-C18:0) + 0.0085871 Phosphatidylethanolamine (14-methyl-hexadecanoyl, anteiso-C17) + 0.0085871 Phosphatidylethanolamine (15-methyl-hexadecanoyl, iso-C17) + 0.0085871 Phosphatidylglycerol (dioctadecanoyl, n-C18:0) + 0.0085871 Phosphatidylglycerol (14-methyl-hexadecanoyl, anteiso-C17) + 0.0085871 Phosphatidylglycerol (15-methyl-hexadecanoyl, iso-C17) + 0.17619 L-phenylalanine + 0.0079397 Protoheme + 0.16103 L-proline + Protein biosynthesis + 0.0079397 Putrescine + 0.0079397 Pyridoxal 5-phosphate + 0.0079397 Ubiquinone-8 + 0.0079397 Riboflavin + RNA transcription + 0.21675 L-serine + 0.0079397 Siroheme + 0.0079397 sulfate + 0.0079397 Spermidine + 0.0018061 Stearoyllipoteichoic acid (n=24), linked, unsubstituted + 0.0018061 Stearoyllipoteichoic acid (n=24), linked, N-acetyl-D-glucosamine + 0.0018061 Stearoyllipoteichoic acid (n=24), linked, D-alanine substituted + 0.0018061 Stearoyllipoteichoic acid (n=24), linked, glucose substituted + 0.0018061 minor teichoic acid (acetylgalactosamine glucose phosphate, n=30) + 0.0079397 5,6,7,8-Tetrahydrofolate + 0.0079397 Thiamine diphosphate + 0.18684 L-threonine + 0.054496 L-tryptophan + 0.11104 L-tyrosine + 0.0018061 Undecaprenyl diphosphate + 0.001806 UDP-D-glucuronate + 0.028225 UTP + 0.30772 L-valine + 0.0079397 Zinc → 0.0072242 Peptidoglycan polymer (n-1 subunits) + 41.257 ADP + 0.0079397 apoprotein + Produced biomass + 0.0079397 Cobinamide + 0.0079397 5,6-Dimethylbenzimidazole + 45.354 H2O + 41.2491 phosphate + 0.18489 Diphosphate  (cytosol)

7. flavin reductase (NAD) (FLVRx), EC 1.5.1.36, 1.5.1.41
   H+ + NADH + Riboflavin → NAD+ + Reduced riboflavin  (cytosol)
   Genes: HMPREF9585_RS03335
   MetaNetX MNXR82867

8. hydrogenase (ubiquinone-8: 2 protons) (HYD1), EC 1.12.99.6
   Hydrogen [cytosol] + 2 H+ [cytosol] + Ubiquinone-8 [cytosol] → 2 H+ [extracellular space] + Ubiquinol-8 [cytosol]
   Genes: unknown gene and HMPREF9585_RS07245 and unknown genes
   MetaNetX MNXR69266

9. NADH dehydrogenase (ubiquinone-8 ) (NADH5), EC 1.6.5.3
   H+ + NADH + Ubiquinone-8 → NAD+ + Ubiquinol-8  (cytosol)
   Genes: HMPREF9585_RS09360 or WP_002517111.1 or WP_002520583.1 or WP_002543087.1 or WP_002515932.1 or WP_002516075.1
   MetaNetX MNXR83430

10. NADH dehydrogenase (ubiquinone-8 & 3.5 protons) (NADH6), EC 1.6.5.3
   4.5 H+ [cytosol] + NADH [cytosol] + Ubiquinone-8 [cytosol] → 3.5 H+ [extracellular space] + NAD+ [cytosol] + Ubiquinol-8 [cytosol]
   Genes: HMPREF9585_RS05260 and HMPREF9585_RS05325 and HMPREF9585_RS05310 and HMPREF9585_RS05320 and HMPREF9585_RS05295 and HMPREF9585_RS05315 and HMPREF9585_RS05305 and (HMPREF9585_RS10950 or HMPREF9585_RS05270) and HMPREF9585_RS05280 and (HMPREF9585_RS06765 or HMPREF9585_RS05275) and (HMPREF9585_RS10955 or HMPREF9585_RS05265) and HMPREF9585_RS05290 and (HMPREF9585_RS05300 or HMPREF9585_RS10945) and HMPREF9585_RS05285
   MetaNetX MNXR83431

11. Nitrate reductase (Ubiquinol-8) (NO3R1), EC 1.7.99.4
   2 H+ [cytosol] + Nitrate [cytosol] + Ubiquinol-8 [cytosol] → H2O [cytosol] + 2 H+ [extracellular space] + Nitrite [cytosol] + Ubiquinone-8 [cytosol]
   Genes: 765087.3.1197_3.peg or 765087.3.1198_4.peg or 765087.3.1199_2.peg or 765087.3.1200_1.peg
   MetaNetX MNXR55771

12. sn-glycerol 3-phosphate:quinone oxidoreductase (SNG3PQOR)
   Glycerol 3-phosphate + Chinone ⇌ Dihydroxyacetone phosphate + Hydroquinone  (cytosol)
   Genes: WP_002516474.1

13. Cytochrome oxidase, proton pump (Menaquinol) (CYOmq), EC 1.10.3.12
   4 H+ [cytosol] + Menaquinol 8 [cytosol] + 0.5 O2 [cytosol] → H2O [cytosol] + 4 H+ [extracellular space] + Menaquinone 8 [cytosol]
   Genes: 765087.3.662_7.peg or 765087.3.674_8.peg or 765087.3.675_6.peg or 765087.3.676_5.peg

14. NADH dehydrogenase (menaquinone-8 & 0 protons) (NADH10), EC 1.6.5.3
   H+ + Menaquinone 8 + NADH → Menaquinol 8 + NAD+  (cytosol)
   Genes: WP_002520583.1 or WP_002517111.1 or HMPREF9585_RS09360 or WP_002516075.1 or WP_002515932.1 or WP_002543087.1
   MetaNetX MNXR83428

15. cytochrome oxidase bd (menaquinol-8: 2 protons) (CYTBD2), EC 1.10.3.12
   2 H+ [cytosol] + Menaquinol 8 [cytosol] + 0.5 O2 [cytosol] → H2O [cytosol] + 2 H+ [extracellular space] + Menaquinone 8 [cytosol]
   Genes: 765087.3.855.peg or 765087.3.856.peg
   MetaNetX MNXR68616

16. Dimethyl sulfoxide reductase (Menaquinol 8) (DMSOR1), EC 1.8.5.3
   Dimethyl sulfoxide + Menaquinol 8 → Dimethyl sulfide + H2O + Menaquinone 8  (cytosol)
   Genes: (HMPREF9585_RS12330 or HMPREF9585_RS12335) and HMPREF9585_RS05670 and HMPREF9585_RS05675
   MetaNetX MNXR26703

17. Dimethyl sulfoxide reductase (Menaquinol) (DMSORmq)
   Dimethyl sulfoxide [extracellular space] + Menaquinol 8 [cytosol] → Dimethyl sulfide [extracellular space] + H2O [extracellular space] + Menaquinone 8 [cytosol]
   Genes: 765087.3.1205_18.peg or 765087.3.1206_17.peg or 765087.3.1207_13.peg or 765087.3.1208_13.peg

18. Nitrate reductase (Menaquinol-8) (NO3R2), EC 1.7.99.4
   2 H+ [cytosol] + Menaquinol 8 [cytosol] + Nitrate [cytosol] → H2O [cytosol] + 2 H+ [extracellular space] + Menaquinone 8 [cytosol] + Nitrite [cytosol]
   Genes: 765087.3.1197_3.peg or 765087.3.1198_4.peg or 765087.3.1199_2.peg or 765087.3.1200_1.peg
   MetaNetX MNXR69545

19. Trimethylamine N-oxide reductase (menaquinol 8) (TMAOR1), EC 1.6.6.9
   H+ + Menaquinol 8 + Trimethylamine N-oxide → H2O + Menaquinone 8 + trimethylamine  (cytosol)
   Genes: HMPREF9585_RS05670 and (HMPREF9585_RS12330 or HMPREF9585_RS12335) and HMPREF9585_RS05675
   MetaNetX MNXR26708

20. Dimethyl sulfoxide reductase (Demethylmenaquinol 8) (DMSOR2), EC 1.8.5.3
   2-Demethylmenaquinol 8 + Dimethyl sulfoxide → 2-Demethylmenaquinone 8 + Dimethyl sulfide + H2O  (cytosol)
   Genes: HMPREF9585_RS05675 and (HMPREF9585_RS12330 or HMPREF9585_RS12335) and HMPREF9585_RS05670
   MetaNetX MNXR26772

21. NADH dehydrogenase (demethylmenaquinone-8 & 0 protons) (NADH9), EC 1.6.5.3
   2-Demethylmenaquinone 8 + H+ + NADH → 2-Demethylmenaquinol 8 + NAD+  (cytosol)
   Genes: WP_002543087.1 or WP_002515932.1 or WP_002516075.1 or HMPREF9585_RS09360 or WP_002520583.1 or WP_002517111.1
   MetaNetX MNXR26765

22. Dimethyl sulfoxide reductase (2-demethylmenaquinone) (DMSORdmq)
   2-Demethylmenaquinol 8 [cytosol] + Dimethyl sulfoxide [extracellular space] → 2-Demethylmenaquinone 8 [cytosol] + Dimethyl sulfide [extracellular space] + H2O [extracellular space]
   Genes: 765087.3.1205_18.peg or 765087.3.1206_17.peg or 765087.3.1207_13.peg or 765087.3.1208_13.peg

23. Trimethylamine N-oxide reductase (demethylmenaquinol 8) (TMAOR2), EC 1.6.6.9
   2-Demethylmenaquinol 8 + H+ + Trimethylamine N-oxide → 2-Demethylmenaquinone 8 + H2O + trimethylamine  (cytosol)
   Genes: HMPREF9585_RS05670 and (HMPREF9585_RS12335 or HMPREF9585_RS12330) and HMPREF9585_RS05675
   MetaNetX MNXR26771